# Cardiolipin Biosynthesis CL(10:0/10:0/10:0/19:0) (SMP0175284)

Organism: Homo sapiens
Category: Metabolic

## Summary
Cardiolipin (CL) is an important component of the inner mitochondrial membrane where it constitutes about 20% of the total lipid composition. It is essential for the optimal function of numerous enzymes that are involved in mitochondrial energy metabolism (Wikipedia). Cardiolipin biosynthesis occurs mainly in the mitochondria, but there also exists an alternative synthesis route for CDP-diacylglycerol that takes place in the endoplasmic reticulum. This second route may supplement this pathway. All membrane-localized enzymes are coloured dark green in the image. First, dihydroxyacetone phosphate (or glycerone phosphate) from glycolysis is used by the cytosolic enzyme glycerol-3-phosphate dehydrogenase [NAD(+)] to synthesize sn-glycerol 3-phosphate. Second, the mitochondrial outer membrane enzyme glycerol-3-phosphate acyltransferase esterifies an acyl-group to the sn-1 position of sn-glycerol 3-phosphate to form 1-acyl-sn-glycerol 3-phosphate (lysophosphatidic acid or LPA). Third, the enzyme 1-acyl-sn-glycerol-3-phosphate acyltransferase converts LPA into phosphatidic acid (PA or 1,2-diacyl-sn-glycerol 3-phosphate) by esterifying an acyl-group to the sn-2 position of the glycerol backbone. PA is then transferred to the inner mitochondrial membrane to continue cardiolipin synthesis. Fourth, magnesium-dependent phosphatidate cytidylyltransferase catalyzes the conversion of PA into CDP-diacylglycerol. Fifth, CDP-diacylglycerol--glycerol-3-phosphate 3-phosphatidyltransferase synthesizes phosphatidylglycerophosphate (PGP). Sixth, phosphatidylglycerophosphatase and protein-tyrosine phosphatase dephosphorylates PGP to form phosphatidylglycerol (PG). Last, cardiolipin synthase catalyzes the synthesis of cardiolipin by transferring a phosphatidyl group from a second CDP-diacylglycerol to PG. It requires a divalent metal cation cofactor.

## References
PMID 16678169, PMID 21173190, PMID 22409430, PMID 18238778, PMID 16460752, PMID 24549054, PMID 7772607, PMID 14702039, PMID 17974005